One subsystem of The Consensus Genome-Scale Metabolic Model of Yeast (hongzhonglu/digital_cell_course), a genome-scale metabolic model of Saccharomyces cerevisiae S288C: 36 reactions and 38 genes.

- ATP + L-alanine + tRNA(Ala) => Ala-tRNA(Ala) + AMP + diphosphate in the cytoplasm. alanyl-tRNA synthetase (EC 6.1.1.7), encoded by ALA1. PMID 7761427.
- 4-guanidinobutanamide + H2O => 4-guanidinobutanoic acid + ammonium in the cytoplasm. amidase (EC 6.3.5.7), encoded by AMD2 or HER2.
- ATP + L-arginine + tRNA(Arg) => AMP + Arg-tRNA(Arg) + diphosphate in the cytoplasm. arginyl-tRNA synthetase (EC 6.1.1.19), encoded by YDR341C.
- ATP + L-arginine + tRNA(Arg) => AMP + Arg-tRNA(Arg) + diphosphate in the mitochondrion. arginyl-tRNA synthetase (EC 6.1.1.19), encoded by MSR1.
- ATP + L-asparagine + tRNA(Asn) => AMP + Asn-tRNA(Asn) + diphosphate in the cytoplasm. Asparaginyl-tRNA synthetase (EC 6.1.1.22), encoded by DED81. PMID 9605503.
- ATP + L-asparagine + tRNA(Asn) => AMP + Asn-tRNA(Asn) + diphosphate in the mitochondrion. asparaginyl-tRNA synthetase, miotchondrial (EC 6.1.1.22), encoded by SLM5. PMID 9605503.
- ATP + L-aspartate + tRNA(Asp) => AMP + Asp-tRNA(Asp) + diphosphate in the cytoplasm. Aspartyl-tRNA synthetase (EC 6.1.1.12), encoded by DPS1. PMID 3902099.
- ATP + L-aspartate + tRNA(Asp) => AMP + Asp-tRNA(Asp) + diphosphate in the mitochondrion. Aspartyl-tRNA synthetase (EC 6.1.1.12), encoded by MSD1. PMID 2668951.
- ATP + L-cysteine + tRNA(Cys) => AMP + Cys-tRNA(Cys) + diphosphate in the cytoplasm. cysteinyl-tRNA synthetase (EC 6.1.1.16), encoded by CRS1. PMID 9523015.
- ATP + L-glutamine + tRNA(Gln) => AMP + diphosphate + Gln-tRNA(Gln) in the cytoplasm. glutaminyl-tRNA synthetase (EC 6.1.1.18), encoded by GLN4. PMID 2991203.
- ATP + L-glutamate + tRNA(Glu) => AMP + diphosphate + Glu-tRNA(Glu) in the cytoplasm. glutamyl-tRNA synthetase (EC 6.1.1.17), encoded by GUS1.
- ATP + L-glutamate + tRNA(Glu) => AMP + diphosphate + Glu-tRNA(Glu) in the mitochondrion. glutamyl-tRNA synthetase (EC 6.1.1.17), encoded by MSE1. PMID 7607232.
- ATP + L-glycine + tRNA(Gly) => AMP + diphosphate + Gly-tRNA(Gly) in the cytoplasm. glycyl-tRNA synthetase (EC 6.1.1.14), encoded by GRS1 or GRS2. PMID 10874035.
- ATP + L-histidine + tRNA(His) => AMP + diphosphate + His-tRNA(His) in the cytoplasm. histidyl-tRNA synthetase (EC 6.1.1.21), encoded by HTS1. PMID 1459448.
- ATP + L-histidine + tRNA(His) => AMP + diphosphate + His-tRNA(His) in the mitochondrion. histidyl-tRNA synthetase (EC 6.1.1.21), encoded by HTS1. PMID 1459448.
- ATP + L-isoleucine + tRNA(Ile) => AMP + diphosphate + Ile-tRNA(Ile) in the cytoplasm. isoleucyl-tRNA synthetase (EC 6.1.1.5), encoded by ILS1. PMID 7619074.
- ATP + L-isoleucine + tRNA(Ile) => AMP + diphosphate + Ile-tRNA(Ile) in the mitochondrion. isoleucyl-tRNA synthetase (EC 6.1.1.5), encoded by ISM1. PMID 7607232.
- ATP + L-leucine + tRNA(Leu) => AMP + diphosphate + Leu-tRNA(Leu) in the cytoplasm. leucyl-tRNA synthetase (EC 6.1.1.4), encoded by CDC60. PMID 9742237.
- ATP + L-leucine + tRNA(Leu) => AMP + diphosphate + Leu-tRNA(Leu) in the mitochondrion. leucyl-tRNA synthetase (EC 6.1.1.4), encoded by NAM2. PMID 1990003.
- ATP + L-lysine + tRNA(Lys) => AMP + diphosphate + Lys-tRNA(Lys) in the cytoplasm. lysyl-tRNA synthetase (EC 6.1.1.6), encoded by KRS1. PMID 2903861.
- ATP + L-lysine + tRNA(Lys) => AMP + diphosphate + Lys-tRNA(Lys) in the mitochondrion. lysyl-tRNA synthetase (EC 6.1.1.6), encoded by MSK1. PMID 2016746.
- ATP + L-methionine + tRNA(Met) => AMP + diphosphate + Met-tRNA(Met) in the cytoplasm. methionyl-tRNA synthetase (EC 6.1.1.10), encoded by MES1. PMID 6304034.
- ATP + L-methionine + tRNA(Met) => AMP + diphosphate + Met-tRNA(Met) in the mitochondrion. methionyl-tRNA synthetase (EC 6.1.1.10), encoded by MSM1. PMID 2645139.
- 10-formyl-THF + Met-tRNA(Met) => fMet-tRNA(fMet) + H+ + THF in the mitochondrion. methionyl-tRNA formyltransferase (EC 2.1.2.9), encoded by FMT1.
- ATP + L-phenylalanine + tRNA(Phe) => AMP + diphosphate + Phe-tRNA(Phe) in the cytoplasm. phenylalanyl-tRNA synthetase (EC 6.1.1.20), encoded by FRS2 and FRS1. PMID 3049607.
- ATP + L-phenylalanine + tRNA(Phe) => AMP + diphosphate + Phe-tRNA(Phe) in the mitochondrion. phenylalanyl-tRNA synthetase (EC 6.1.1.20), encoded by MSF1. PMID 3029120.
- ATP + L-proline + tRNA(Pro) => AMP + diphosphate + H+ + Pro-tRNA(Pro) in the cytoplasm. prolyl-tRNA synthetase (EC 6.1.1.15), encoded by YHR020W.
- ATP + L-serine + tRNA(Ser) => AMP + diphosphate + Ser-tRNA(Ser) in the cytoplasm. seryl-tRNA synthetase (EC 6.1.1.11), encoded by SES1 or DIA4. PMID 3031581.
- ATP + L-threonine + tRNA(Thr) => AMP + diphosphate + Thr-tRNA(Thr) in the cytoplasm. threonyl-tRNA synthetase (EC 6.1.1.3), encoded by THS1. PMID 2995918.
- ATP + L-threonine + tRNA(Thr) => AMP + diphosphate + Thr-tRNA(Thr) in the mitochondrion. threonyl-tRNA synthetase (EC 6.1.1.3), encoded by MST1. PMID 2999113.
- ATP + L-tryptophan + tRNA(Trp) => AMP + diphosphate + Trp-tRNA(Trp) in the cytoplasm. tryptophanyl-tRNA synthetase (EC 6.1.1.2), encoded by WRS1. PMID 9046085.
- ATP + L-tryptophan + tRNA(Trp) => AMP + diphosphate + Trp-tRNA(Trp) in the mitochondrion. tryptophanyl-tRNA synthetase (EC 6.1.1.2), encoded by MSW1. PMID 2999114.
- ATP + L-tyrosine + tRNA(Tyr) => AMP + diphosphate + Tyr-tRNA(Tyr) in the cytoplasm. tyrosyl-tRNA synthetase (EC 6.1.1.1), encoded by TYS1. PMID 8509419.
- ATP + L-tyrosine + tRNA(Tyr) => AMP + diphosphate + Tyr-tRNA(Tyr) in the mitochondrion. tyrosyl-tRNA synthetase (EC 6.1.1.1), encoded by MSY1. PMID 3315228.
- ATP + L-valine + tRNA(Val) => AMP + diphosphate + Val-tRNA(Val) in the cytoplasm. valyl-tRNA synthetase (EC 6.1.1.9), encoded by VAS1. PMID 3294828.
- ATP + L-valine + tRNA(Val) => AMP + diphosphate + Val-tRNA(Val) in the mitochondrion. valyl-tRNA synthetase (EC 6.1.1.9), encoded by VAS1. PMID 3294828.

Genes: ALA1, AMD2, HER2, YDR341C, MSR1, DED81, SLM5, DPS1, MSD1, CRS1, GLN4, GUS1, MSE1, GRS1, GRS2, HTS1, ILS1, ISM1, CDC60, NAM2, KRS1, MSK1, FMT1, MES1, MSM1, FRS2, FRS1, MSF1, YHR020W, SES1, DIA4, THS1, MST1, WRS1, MSW1, TYS1, MSY1, VAS1

Subsystem: Aminoacyl-tRNA biosynthesis